Path2Models BMID000000140886: Riboflavin metabolism
Organism: Salmonella typhimurium (strain D23580)
13 reactions and 16 genes.
The model assigns no subsystems; reactions are grouped by the KEGG pathway of their KEGG reaction, so a group may be only a fragment of its pathway. Arrows are two-way because the pipeline did not curate directions.

reaction | equation | compartment | EC | gene rule | PMID
MNXR55426_i: ATP:FMN adenylyltransferase | H(+) + ATP + flavin mononucleotide ⇌ diphosphate(3-) + FAD | intracellular | 2.7.7.2 | STMMW_00461 or MetaCyc_GH9O_54_MONOMER | -
MNXR2835_i: GTP 7,8-8,9-dihydrolase (diphosphate-forming) | 3 H2O + GTP ⇌ 2 H(+) + diphosphate(3-) + formate + 2,5-diamino-4-hydroxy-6-(5-phosphonatoribosylamino)pyrimidine(3-) | intracellular | 3.5.4.25 | STMMW_17061 or MetaCyc_GH9O_1537_MONOMER | -
MNXR1583_i: 2,5-Diamino-6-hydroxy-4-(5-phosphoribosylamino)-pyrimidine 2-aminohydrolase | H(+) + H2O + 2,5-diamino-4-hydroxy-6-(5-phosphonatoribosylamino)pyrimidine(3-) ⇌ NH4(+) + 5-amino-6-(5-phospho-D-ribosylamino)uracil | intracellular | 3.5.4.26 | STMMW_04861 or MetaCyc_GH9O_3160_MONOMER | -
MNXR745_i: 5-amino-6-(5-phosphoribitylamino)uracil:NADP+ 1'-oxidoreductase | H(+) + 5-amino-6-(5-phospho-D-ribosylamino)uracil + NADPH ⇌ 5-amino-6-(5-phospho-D-ribitylamino)uracil + NADP(+) | intracellular | 1.1.1.193 | STMMW_04861 or MetaCyc_GH9O_3160_MONOMER | -
MNXR4352_i: R07280 | 5-amino-6-(D-ribitylamino)uracil + phosphate ⇌ 5-amino-6-(5-phospho-D-ribitylamino)uracil + H2O | intracellular | 3.1.3.- | - | -
MNXR55424_i: FMNH2:NADP+ oxidoreductase | 2 H(+) + flavin mononucleotide + NADPH ⇌ FMNH2 + NADP(+) | intracellular | 1.5.1.-, 1.5.1.29, 1.5.1.38, 1.5.1.39 | STMMW_39501 or MetaCyc_GH9O_4926_MONOMER | -
MNXR55427_i: FMNH2:NAD+ oxidoreductase | 2 H(+) + NADH(2-) + flavin mononucleotide ⇌ FMNH2 + NAD(+) | intracellular | 1.5.1.-, 1.5.1.29, 1.5.1.39, 1.5.1.41, 1.5.1.42 | STMMW_39501 | -
MNXR55201_i: D-ribulose 5-phosphate formate-lyase (L-3,4-dihydroxybutan-2-one 4-phosphate-forming) | H(+) + 1-deoxy-L-glycero-tetrulose 4-phosphate + formate ⇌ D-ribulose 5-phosphate(2-) | intracellular | 4.1.99.12 | STMMW_31561 or MetaCyc_GH9O_3978_MONOMER | -
MNXR54973_i: riboflavin-5-phosphate phosphohydrolase (acid optimum) | H2O + flavin mononucleotide ⇌ riboflavin + phosphate | intracellular | 3.1.3.-, 3.1.3.2 | STMMW_41991 or STMMW_42691 | -
MNXR55877_i: ATP:riboflavin 5'-phosphotransferase | H(+) + flavin mononucleotide + ADP ⇌ riboflavin + ATP | intracellular | 2.7.1.26 | STMMW_00461 or MetaCyc_GH9O_54_MONOMER | -
MNXR4584_i: 6,7-Dimethyl-8-(1-D-ribityl)lumazine:6,7-dimethyl-8-(1-D-ribityl)lumazine 2,3-butanediyltransferase | H(+) + riboflavin + 5-amino-6-(D-ribitylamino)uracil ⇌ H(+) + 2 6,7-dimethyl-8-(1-D-ribityl)lumazine | intracellular | 2.5.1.9 | STMMW_14291 or MetaCyc_GH9O_1895_MONOMER | -
MNXR55878_i: 5-amino-6-(D-ribitylamino)uracil butanedionetransferase | H(+) + 6,7-dimethyl-8-(1-D-ribityl)lumazine + 2 H2O + phosphate ⇌ H(+) + 1-deoxy-L-glycero-tetrulose 4-phosphate + 5-amino-6-(D-ribitylamino)uracil | intracellular | 2.5.1.78, 2.5.1.9 | STMMW_04871 or MetaCyc_GH9O_3159_MONOMER | -
MNXR57281_i: CTP:riboflavin 5'-phosphotransferase | H(+) + CDP + flavin mononucleotide ⇌ riboflavin + CTP(3-) | intracellular | 2.7.1.161 | STMMW_00461 | -

Genes: STMMW_31561, MetaCyc_GH9O_3978_MONOMER, STMMW_00461, MetaCyc_GH9O_54_MONOMER, STMMW_41991, STMMW_42691, STMMW_17061, MetaCyc_GH9O_1537_MONOMER, STMMW_04861, MetaCyc_GH9O_3160_MONOMER, STMMW_04871, MetaCyc_GH9O_3159_MONOMER, STMMW_14291, MetaCyc_GH9O_1895_MONOMER, STMMW_39501, MetaCyc_GH9O_4926_MONOMER